Exchange and demand reactions in an organism or community that the file does not name
Subsystem of 2025-01-21-gap-filled-all-sequential (C-CoMP-STC/GEM-mit1002), a genome-scale metabolic model of an organism or community that the file does not name. It holds 75 reactions.

Boundary reactions, extracellular space, both ways: Cl-; Inosine; Sulfite; Zn2+; Xylose; Cu2+; L-Leucine; D-Lactate; Folate; Pyridoxol; K+; H2O; CO2; Ca2+; Fumarate; BET; Deoxycytidine; Riboflavin; Cbl; Carnitine; Acetaldehyde; Pyruvate; PPi; Na+; L-Threonine; Succinate; Adenine; Ala-Ala; Co2+; Choline; Cytidine; Tetrathionate; H2; Hg2+; Heme; H+; Thymidine; Enterobactin; L-Alanine; Ethanol; Uridine; L-Valine; fe3; Fe-enterochlin; O2; Ni2+; Mg; Phosphate; Guanosine; Thiamin; Pb; Citrate; Cd2+; ABEE; PAN; NH3; Cys-Gly; L-Homoserine; Acetate; L-Isoleucine; Vitamin B12; Deoxyadenosine; Mn2+; Sulfate; Calomide; H2S2O3; Formate; L-Glutamate; L-Tyrosine; Glycerol; Nicotinamide; L-Proline; H2S.
Boundary reactions, cytosol, leaves the system: Biomass; glycogen(n-1).